SRR9206446.asm1 (Gibbons-Lab/2021_microbiome_course_data): Purine and Pyrimidine Biosynthesis
Organism: an organism or community that the file does not name
28 reactions and 30 genes.
The model file names no subsystems; reactions are grouped by the subsystem or pathway that their identifiers have in BiGG, VMH, KEGG or MetaCyc, so a group may be only a fragment of its pathway.

1. Adenylosuccinate synthase, EC 6.3.4.4
   L-Aspartate + GTP + IMP => N6-(1,2-Dicarboxyethyl)-AMP + GDP + 2 H+ + Phosphate  (cytosol)
   Genes: k141_68_40

2. Adenylsuccinate lyase, EC 4.3.2.2
   N6-(1,2-Dicarboxyethyl)-AMP <=> AMP + Fumarate  (cytosol)
   Genes: k141_45_39

3. Adenylosuccinate lyase, EC 4.3.2.2
   (S)-2-[5-Amino-1-(5-phospho-D-ribosyl)imidazole-4-carboxamido]succinate <=> 5-Amino-1-(5-Phospho-D-ribosyl)imidazole-4-carboxamide + Fumarate  (cytosol)
   Genes: k141_45_39

4. Phosphoribosylaminoimidazolecarboxamide formyltransferase, EC 2.1.2.3
   10-Formyltetrahydrofolate + 5-Amino-1-(5-Phospho-D-ribosyl)imidazole-4-carboxamide <=> 5-Formamido-1-(5-phospho-D-ribosyl)imidazole-4-carboxamide + 5,6,7,8-Tetrahydrofolate  (cytosol)
   Genes: k141_14_32 or k141_84_13

5. IMP cyclohydrolase, EC 2.1.2.3, 3.5.4.10
   H2O + IMP <=> 5-Formamido-1-(5-phospho-D-ribosyl)imidazole-4-carboxamide  (cytosol)
   Genes: k141_14_32 or k141_84_13

6. Phosphoribosylglycinamide formyltransferase, EC 2.1.2.2
   10-Formyltetrahydrofolate + N1-(5-Phospho-D-ribosyl)glycinamide <=> N2-Formyl-N1-(5-phospho-D-ribosyl)glycinamide + H+ + 5,6,7,8-Tetrahydrofolate  (cytosol)
   Genes: k141_129_59 or k141_27_15 or k141_36_130 or k141_75_103

7. Phosphoribosylformylglycinamidine synthase, EC 6.3.5.3
   ATP + N2-Formyl-N1-(5-phospho-D-ribosyl)glycinamide + L-Glutamine + H2O => ADP + 2-(Formamido)-N1-(5-phospho-D-ribosyl)acetamidine + L-Glutamate + 2 H+ + Phosphate  (cytosol)
   Genes: k141_124_13

8. Phosphoribosylaminoimidazole synthase, EC 6.3.3.1
   ATP + 2-(Formamido)-N1-(5-phospho-D-ribosyl)acetamidine => ADP + 5-amino-1-(5-phospho-D-ribosyl)imidazole + H+ + Phosphate  (cytosol)
   Genes: k141_27_15

9. Phosphoribosylaminoimidazole carboxylase, EC 6.3.4.18
   5-amino-1-(5-phospho-D-ribosyl)imidazole + ATP + Bicarbonate => 5-phosphoribosyl-5-carboxyaminoimidazole + ADP + H+ + Phosphate  (cytosol)
   Genes: k141_18_3 or k141_75_103

10. Phosphoribosylaminoimidazole carboxylase (mutase rxn), EC 5.4.99.18
   5-amino-1-(5-phospho-D-ribosyl)imidazole-4-carboxylate <=> 5-phosphoribosyl-5-carboxyaminoimidazole  (cytosol)
   Genes: k141_18_3

11. Fumarate dependent DHORD, EC 1.3.98.1
   (S)-Dihydroorotate + Fumarate => Orotate + Succinate  (cytosol)
   Genes: k141_58_8 or k141_63_124 or k141_63_28

12. Orotate phosphoribosyltransferase, EC 2.4.2.10
   Orotidine 5'-phosphate + Diphosphate <=> Orotate + 5-Phospho-alpha-D-ribose 1-diphosphate  (cytosol)
   Genes: k141_112_21

13. Glutamine phosphoribosyldiphosphate amidotransferase, EC 2.4.2.14
   L-Glutamine + H2O + 5-Phospho-alpha-D-ribose 1-diphosphate => L-Glutamate + Diphosphate + 5-Phospho-beta-D-ribosylamine  (cytosol)
   Genes: k141_119_4 or k141_51_20

14. Phosphoribosylglycinamide synthase, EC 6.3.4.13
   ATP + Glycine + 5-Phospho-beta-D-ribosylamine <=> ADP + N1-(5-Phospho-D-ribosyl)glycinamide + H+ + Phosphate  (cytosol)
   Genes: k141_27_15

15. GAR transformylase-T, EC 2.1.2.-
   ATP + Formate + N1-(5-Phospho-D-ribosyl)glycinamide => ADP + N2-Formyl-N1-(5-phospho-D-ribosyl)glycinamide + H+ + Phosphate  (cytosol)
   Genes: k141_129_59 or k141_75_103

16. Aspartate carbamoyltransferase, EC 2.1.3.2
   L-Aspartate + Carbamoyl phosphate => N-Carbamoyl-L-aspartate + H+ + Phosphate  (cytosol)
   Genes: k141_51_22 or k141_75_66

17. Dihydroorotase, EC 3.5.2.3
   (S)-Dihydroorotate + H2O <=> N-Carbamoyl-L-aspartate + H+  (cytosol)
   Genes: k141_51_22 or k141_61_27 or k141_75_132

18. CTP synthase (glutamine), EC 6.3.4.2
   ATP + L-Glutamine + H2O + UTP => ADP + CTP + L-Glutamate + 2 H+ + Phosphate  (cytosol)
   Genes: k141_51_66

19. Dihydoorotic acid dehydrogenase (quinone8)
   (S)-Dihydroorotate + Ubiquinone-8 => Orotate + Ubiquinol-8  (cytosol)
   Genes: k141_63_28 or (k141_58_8 and k141_63_125) or (k141_63_124 and k141_63_125)

20. Dihydroorotic acid (menaquinone-8)
   (S)-Dihydroorotate + Menaquinone 8 => Menaquinol 8 + Orotate  (cytosol)
   Genes: k141_63_28 or (k141_63_124 and k141_63_125)

21. Dihydoorotic acid dehydrogenase  irreversible, EC 1.3.99.11
   (S)-Dihydroorotate + O2 => Hydrogen peroxide + Orotate  (cytosol)
   Genes: k141_58_8 or k141_63_124 or k141_63_28 or (k141_63_124 and k141_63_125)

22. IMP dehydrogenase, EC 1.1.1.205
   H2O + IMP + NAD+ => H+ + NADH + Xanthosine 5'-phosphate  (cytosol)
   Genes: k141_45_14

23. GMP synthase, EC 6.3.5.2
   ATP + Ammonium + Xanthosine 5'-phosphate => AMP + GMP + 2 H+ + Diphosphate  (cytosol)
   Genes: k141_110_72 or k141_55_7

24. Guanylate kinase  GMPdATP, EC 2.7.4.8
   DATP + GMP <=> DADP + GDP  (cytosol)
   Genes: k141_83_175

25. GMP synthase, EC 6.3.5.2
   ATP + L-Glutamine + H2O + Xanthosine 5'-phosphate => AMP + L-Glutamate + GMP + 2 H+ + Diphosphate  (cytosol)
   Genes: k141_110_72 or k141_55_7

26. Orotidine-5'-phosphate decarboxylase, EC 4.1.1.23
   H+ + Orotidine 5'-phosphate => CO2 + UMP  (cytosol)

27. Phosphoribosylaminoimidazolesuccinocarboxamide synthase, EC 6.3.2.6
   5-amino-1-(5-phospho-D-ribosyl)imidazole-4-carboxylate + L-Aspartate + ATP => (S)-2-[5-Amino-1-(5-phospho-D-ribosyl)imidazole-4-carboxamido]succinate + ADP + H+ + Phosphate  (cytosol)
   Genes: k141_110_121

28. YUMP synthetase
   Alpha-D-Ribose 5-phosphate + Uracil <=> H2O + Pseudouridine 5 phosphate  (cytosol)
   Genes: k141_27_56 or (k141_112_40 and k141_45_40)